One subsystem of AGORA2 Escherichia coli DEC15B, a genome-scale metabolic model of Escherichia coli DEC15B, version 2.01: 30 reactions and 42 genes.

reaction | equation | compartment | EC | gene rule | PMID
5-dehydro-D-gluconate reductase | 5-Dehydro-D-gluconate + H+ + NADPH ⇌ D-gluconate + NADP+ | cytosol | 1.1.1.69 | - | -
Gluconate dehydratase | D-gluconate → 2-Dehydro-3-deoxy-D-gluconate + H2O | cytosol | 4.2.1.39 | WP_001273741.1 | -
gluconokinase | ATP + D-gluconate → 6-Phospho-D-gluconate + ADP + H+ | cytosol | 2.7.1.12 | (BE29_RS06265 or WP_000108330.1) or (BE29_RS06265 or WP_000108330.1) | -
6-phosphogluconate dehydratase | 6-Phospho-D-gluconate → 2-Dehydro-3-deoxy-D-gluconate 6-phosphate + H2O | cytosol | 4.2.1.12 | 868207.3.2082_2.peg | -
2-dehydro-3-deoxy-phosphogluconate aldolase | 2-Dehydro-3-deoxy-D-gluconate 6-phosphate → Glyceraldehyde 3-phosphate + Pyruvate | cytosol | 4.1.2.14 | - | -
2-Deoxy-D-ribose-5-phosphate acetaldehyde-lyase | 2-deoxy-D-ribose 5-phosphate(2-) ⇌ Acetaldehyde + Glyceraldehyde 3-phosphate | cytosol | 4.1.2.4 | BE29_RS00940 | -
Transaldolase | Glyceraldehyde 3-phosphate + Sedoheptulose 7-phosphate ⇌ D-Erythrose 4-phosphate + D-Fructose 6-phosphate | cytosol | 2.2.1.2 | 868207.3.2804_41.peg or 868207.3.5122_41.peg | -
Sedoheptulose 1,7-bisphosphate D-glyceraldehyde-3-phosphate-lyase | Sedoheptulose 1,7-bisphosphate ⇌ Dihydroxyacetone phosphate + D-Erythrose 4-phosphate | cytosol | 4.1.2.13 | (BE29_RS28375 or BE29_RS08785) or BE29_RS12900 | -
Transketolase | D-Erythrose 4-phosphate + D-xylulose 5-phosphate(2-) ⇌ D-Fructose 6-phosphate + Glyceraldehyde 3-phosphate | cytosol | 2.2.1.1 | 868207.3.2805_42.peg or 868207.3.3400_42.peg | -
D-xylulose-5-phosphate:thiamin diphosphate glycolaldehydetransferase | H+ + Thiamine diphosphate + D-xylulose 5-phosphate(2-) ⇌ alpha,beta-Dihydroxyethyl-ThDP + Glyceraldehyde 3-phosphate | cytosol | - | WP_000006806.1 | -
Transketolase | alpha-D-Ribose 5-phosphate + D-xylulose 5-phosphate(2-) ⇌ Glyceraldehyde 3-phosphate + Sedoheptulose 7-phosphate | cytosol | 2.2.1.1 | 868207.3.2805_42.peg or 868207.3.3400_42.peg | -
ATPSedoheptulose 7-phosphate 1-phosphotransferase | ATP + Sedoheptulose 7-phosphate → ADP + H+ + Sedoheptulose 1,7-bisphosphate | cytosol | 2.7.1.11 | BE29_RS03310 | -
Phosphogluconate Dehydrogenase | 6-Phospho-D-gluconate + NADP+ → CO2 + NADPH + D-ribulose 5-phosphate(2-) | cytosol | 1.1.1.351, 1.1.1.44 | 868207.3.2414_18.peg | -
Ribulose 5-Phosphate 3-Epimerase | D-ribulose 5-phosphate(2-) ⇌ D-xylulose 5-phosphate(2-) | cytosol | 5.1.3.1 | WP_000816280.1 or BE29_RS06530 | -
Ribose-5-Phosphate Isomerase | alpha-D-Ribose 5-phosphate ⇌ D-ribulose 5-phosphate(2-) | cytosol | 5.3.1.6 | 868207.3.4768_40.peg | -
Deoxyribokinase | ATP + 2-deoxy-D-ribose → 2-deoxy-D-ribose 5-phosphate(2-) + ADP + H+ | cytosol | 2.7.1.15 | WP_000621656.1 or BE29_RS19220 or BE29_RS04340 or WP_001300603.1 or WP_000350265.1 | -
2-Deoxy-D-Ribose 1-Phosphate 1, 5-Phosphomutase Ec:5.4.2.7 | 2-Deoxy-D-ribose 1-phosphate ⇌ 2-deoxy-D-ribose 5-phosphate(2-) | cytosol | 5.4.2.7 | (WP_000816471.1 or BE29_RS00930 or WP_000090600.1) or BE29_RS02110 | -
glucose 6-phosphate dehydrogenase | D-Glucose 6-phosphate + NADP+ → 6-phospho-D-glucono-1,5-lactone + H+ + NADPH | cytosol | - | BE29_RS14560 or WP_000301727.1 | -
6-Phosphogluconolactonase | 6-phospho-D-glucono-1,5-lactone + H2O → 6-Phospho-D-gluconate + H+ | cytosol | 3.1.1.31 | 868207.3.598_32.peg | -
Glucose dehydrogenase (ubiquinone-8 as acceptor), periplasmatic | D-glucose [periplasm] + H2O [periplasm] + Ubiquinone-8 [cytosol] → D-gluconate [periplasm] + H+ [periplasm] + Ubiquinol-8 [cytosol] | several | - | - | -
beta-D-Glucose:quinone 1-oxoreductase (menaquinone) | beta D-glucose + Menaquinone 8 ⇌ Gluconolactone + Menaquinol 8 | cytosol | - | 868207.3.5238_17.peg | -
beta-D-Glucose:quinone 1-oxoreductase (ubiquinone), irreversible | beta D-glucose + Ubiquinone-8 → Gluconolactone + Ubiquinol-8 | cytosol | - | 868207.3.5238_17.peg | -
ATP:Sedoheptulose 1-Phosphotransferase | Sedoheptulose + ATP ⇌ Sedoheptulose 1-phosphate + ADP + H+ | cytosol | 2.7.1.3 | BE29_RS02985 | -
L-idonate 5-dehydrogenase | 5-Dehydro-D-gluconate + H+ + NADH ⇌ L-Idonate + NAD+ | cytosol | 1.1.1.264 | - | -
Phosphopentomutase | alpha-D-Ribose 1-phosphate ⇌ alpha-D-Ribose 5-phosphate | cytosol | 5.4.2.-, 5.4.2.2, 5.4.2.7 | (WP_000816471.1 or BE29_RS00930 or WP_000090600.1) or (WP_000775799.1 or BE29_RS17370) or BE29_RS02110 | -
Phosphoribosylpyrophosphate Synthetase | ATP + alpha-D-Ribose 5-phosphate ⇌ AMP + H+ + 5-Phospho-alpha-D-ribose 1-diphosphate | cytosol | 2.7.6.1 | (BE29_RS17905 or WP_001298109.1) or WP_000226825.1 | -
Ribokinase | ATP + D-ribose → ADP + H+ + alpha-D-Ribose 5-phosphate | cytosol | 2.7.1.15 | WP_000350265.1 or WP_001300603.1 or BE29_RS04340 or BE29_RS19220 or WP_000621656.1 | -
D-Ribulokinase | ATP + D-ribulose → ADP + H+ + D-ribulose 5-phosphate(2-) | cytosol | 2.7.1.47 | (BE29_RS00540 or WP_000951778.1) or (WP_001195588.1 or BE29_RS12865) | -
L-ribulokinase (L-ribulose) | ATP + L-Ribulose → ADP + H+ + L-Ribulose 5-phosphate | cytosol | 2.7.1.16 | WP_000951778.1 or BE29_RS00540 | -
Xylulokinase | ATP + D-xylulose → ADP + H+ + D-xylulose 5-phosphate(2-) | cytosol | 2.7.1.17 | BE29_RS05625 | -

Genes: WP_000621656.1, BE29_RS19220, BE29_RS04340, WP_001300603.1, WP_000350265.1, BE29_RS00940, 868207.3.2082_2.peg, BE29_RS28375, BE29_RS08785, BE29_RS12900, BE29_RS14560, WP_000301727.1, WP_001273741.1, 868207.3.2414_18.peg, BE29_RS06265, WP_000108330.1, 868207.3.5238_17.peg, BE29_RS02985, BE29_RS03310, 868207.3.598_32.peg, WP_000816471.1, BE29_RS00930, WP_000090600.1, WP_000775799.1, BE29_RS17370, BE29_RS02110, BE29_RS17905, WP_001298109.1, WP_000226825.1, BE29_RS00540, WP_000951778.1, WP_001195588.1, BE29_RS12865, WP_000816280.1, BE29_RS06530, 868207.3.4768_40.peg, 868207.3.2804_41.peg, 868207.3.5122_41.peg, WP_000006806.1, 868207.3.2805_42.peg, 868207.3.3400_42.peg, BE29_RS05625

Subsystem: Pentose phosphate pathway